One subsystem of P3_B4 (Mvgnu/glyclact), a genome-scale metabolic model of an organism or community that the file does not name: 4 reactions and 4 genes.
The model file names no subsystems; reactions are grouped by the subsystem or pathway that their identifiers have in BiGG, VMH, KEGG or MetaCyc, so a group may be only a fragment of its pathway.

reaction | equation | compartment | EC | gene rule | PMID
ALAS | Glycine + H+ + Succinyl-CoA <-> 5-Amino-4-oxopentanoate + CO2 + CoA | cytosol | - | - | -
BEF | Betaine aldehyde + FAD + H2O -> FADH2 + Glycine betaine + H+ | cytosol | - | IMMFLOJA_04663 | -
Glycine-cleavage complex | Glycine + H+ + Lipoylprotein S2X -> S Aminomethyldihydrolipoylprotein CH6NS2X + CO2 | cytosol | 1.4.4.2 | IMMFLOJA_01555 or (IMMFLOJA_01555 and IMMFLOJA_01557) | -
Serine racemase | L-Serine <-> D-Serine | cytosol | 5.1.1.10, 5.1.1.18 | IMMFLOJA_04256 | -

Genes: IMMFLOJA_04663, IMMFLOJA_01555, IMMFLOJA_01557, IMMFLOJA_04256

Subsystem: Glycine, serine and threonine metabolism